Pseudomonas_E_sp__S3_bc03__testmultiplegenomes_RAST_fbamodel_SEED_model (TheMEMOLab/SalmonMicrobialGenomeAtlas_SMGA): biotin biosynthesis I
Organism: an organism or community that the file does not name
8 reactions and 11 genes.
The model file names no subsystems; reactions are grouped by the subsystem or pathway that their identifiers have in BiGG, VMH, KEGG or MetaCyc, so a group may be only a fragment of its pathway.

- Malonyl-acyl-carrierprotein- + Malonyl-acp-methyl-ester ⇌ CO2 + ACP + 3-Ketoglutaryl-ACP-methyl-ester in the cytosol_0. 3 oxo glutaryl acp methyl ester synthase, encoded by Pseudomonas_E_sp._S3_bc03__testmultiplegenomes.RAST.CDS.4521 or Pseudomonas_E_sp._S3_bc03__testmultiplegenomes.RAST.CDS.2273 or (Pseudomonas_E_sp._S3_bc03__testmultiplegenomes.RAST.CDS.4707 or Pseudomonas_E_sp._S3_bc03__testmultiplegenomes.RAST.CDS.4583) or Pseudomonas_E_sp._S3_bc03__testmultiplegenomes.RAST.CDS.2270 or Pseudomonas_E_sp._S3_bc03__testmultiplegenomes.RAST.CDS.2254.
- NADPH + H+ + 3-Ketoglutaryl-ACP-methyl-ester ⇌ NADP + 3-Hydroxyglutaryl-ACP-methyl-ester in the cytosol_0. 3-oxo-glutaryl-[acp] methyl ester reductase (EC 1.1.1.100), encoded by Pseudomonas_E_sp._S3_bc03__testmultiplegenomes.RAST.CDS.2272 or Pseudomonas_E_sp._S3_bc03__testmultiplegenomes.RAST.CDS.4581.
- 3-Hydroxyglutaryl-ACP-methyl-ester → H2O + Enoylglutaryl-ACP-methyl-esters in the cytosol_0. RXN-11477 (EC 4.2.1.59), encoded by Pseudomonas_E_sp._S3_bc03__testmultiplegenomes.RAST.CDS.1548.
- NADPH + H+ + Enoylglutaryl-ACP-methyl-esters ⇌ NADP + Glutaryl-ACP-methyl-esters in the cytosol_0. RXN-11478 (EC 1.3.1.10), encoded by Pseudomonas_E_sp._S3_bc03__testmultiplegenomes.RAST.CDS.5460.
- Malonyl-acyl-carrierprotein- + Glutaryl-ACP-methyl-esters → CO2 + ACP + 3-Ketopimeloyl-ACP-methyl-esters in the cytosol_0. RXN-11479 (EC 2.3.1.41), encoded by Pseudomonas_E_sp._S3_bc03__testmultiplegenomes.RAST.CDS.4521 or Pseudomonas_E_sp._S3_bc03__testmultiplegenomes.RAST.CDS.2270 or Pseudomonas_E_sp._S3_bc03__testmultiplegenomes.RAST.CDS.2254 or Pseudomonas_E_sp._S3_bc03__testmultiplegenomes.RAST.CDS.2273.
- NADPH + H+ + 3-Ketopimeloyl-ACP-methyl-esters ⇌ NADP + 3-hydroxypimeloyl-ACP-methyl-esters in the cytosol_0. 3-oxo-pimeloyl-[acp] methyl ester reductase (EC 1.1.1.100), encoded by Pseudomonas_E_sp._S3_bc03__testmultiplegenomes.RAST.CDS.2272 or Pseudomonas_E_sp._S3_bc03__testmultiplegenomes.RAST.CDS.4581.
- 3-hydroxypimeloyl-ACP-methyl-esters → H2O + Enoylpimeloyl-ACP-methyl-esters in the cytosol_0. RXN-11481 (EC 4.2.1.59), encoded by Pseudomonas_E_sp._S3_bc03__testmultiplegenomes.RAST.CDS.1548.
- 2 S-Adenosyl-L-methionine + L-Cysteine + Dethiobiotin → L-Alanine + 2 L-Methionine + BIOT + 2 5'-Deoxyadenosine in the cytosol_0. biotin synthase (EC 2.8.1.6), encoded by Pseudomonas_E_sp._S3_bc03__testmultiplegenomes.RAST.CDS.3347.